KBase model GCF_000195275.1: Peptidoglycan biosynthesis
Organism: Treponema succinifaciens DSM 2489
7 reactions and 4 genes.
The model file names no subsystems; reactions are grouped by the subsystem or pathway that their identifiers have in BiGG, VMH, KEGG or MetaCyc, so a group may be only a fragment of its pathway.

1. Undecaprenyl-diphosphate phosphohydrolase (rxn03901_c0), EC 3.6.1.27
   H2O + Bactoprenyl diphosphate → Phosphate + 2 H+ + Undecaprenylphosphate  (cytosol)
   Genes: TRESU_RS11655

2. UDPMurAc(oyl-L-Ala-D-gamma-Glu-L-Lys-D-Ala-D-Ala):undecaprenyl-phosphate phospho-N-acetylmuramoyl-pentapeptide-transferase (rxn03903_c0), EC 2.7.8.13
   Undecaprenylphosphate + UDPMurAc(oyl-L-Ala-D-gamma-Glu-L-Lys-D-Ala-D-Ala) ⇌ UMP + MurAc(oyl-L-Ala-D-gamma-Glu-L-Lys-D-Ala-D-Ala)-diphospho- undecaprenol  (cytosol)
   Genes: TRESU_RS10735

3. UDP-N-acetylmuramoyl-L-alanyl-gamma-D-glutamyl-meso-2,6-diaminopimeloyl-D-alanyl-D-alanine:undecaprenyl-phosphate phospho-N-acetylmuramoyl-pentapeptide-transferase (rxn03904_c0), EC 2.7.8.13
   Undecaprenylphosphate + UDP-N-acetylmuramoyl-L-alanyl-D-glutamyl-6-carboxy-L-lysyl-D-alanyl- D-alanine ⇌ UMP + Undecaprenyl-diphospho-N-acetylmuramoyl-L-alanyl-D-glutamyl-meso-2-6-diaminopimeloyl-D-alanyl-D-alanine  (cytosol)
   Genes: TRESU_RS10735

4. UDP-N-acetyl-D-glucosamine:undecaprenyl-diphospho-N-acetylmuramoyl-L-alanyl-gamma-D-glutamyl-meso-2,6-diaminopimeloyl-D-alanyl-D-alanine 4-beta-N-acetylglucosaminlytransferase (rxn03408_c0), EC 2.4.1.227
   UDP-N-acetylglucosamine + Undecaprenyl-diphospho-N-acetylmuramoyl-L-alanyl-D-glutamyl-meso-2-6-diaminopimeloyl-D-alanyl-D-alanine ⇌ UDP + Undecaprenyl-diphospho-N-acetylmuramoyl--N-acetylglucosamine-L-ala-D-glu-meso-2-6-diaminopimeloyl-D-ala-D-ala  (cytosol)
   Genes: murG

5. Undecaprenyl-diphospho-N-acetylmuramoyl-(N-acetylglucosamine)- (rxn03409_c0), EC 6.3.1.2
   ATP + NH3 + Undecaprenyl-diphospho-N-acetylmuramoyl--N-acetylglucosamine-L-ala-D-glu-meso-2-6-diaminopimeloyl-D-ala-D-ala → ADP + Phosphate + H+ + Undecaprenyl-diphospho-N-acetylmuramoyl-(N-acetylglucosamine)-L-alanyl-D-glutaminyl-meso-2,6-diaminopimeloyl-D-alanyl-D-alanine  (cytosol)
   Genes: TRESU_RS01095

6. UDP-N-acetyl-D-glucosamine:N-acetyl-alpha-D-muramyl(oyl-L-Ala-gamma-D-Glu-L-Lys-D-Ala-D-Ala)-diphosphoundecaprenol 4-beta-N-acetylglucosaminlytransferase (rxn03933_c0), EC 2.4.1.227
   UDP-N-acetylglucosamine + MurAc(oyl-L-Ala-D-gamma-Glu-L-Lys-D-Ala-D-Ala)-diphospho- undecaprenol ⇌ UDP + Undecaprenyl-diphospho-N-acetylmuramoyl-(N-acetylglucosamine)-L-alanyl-gamma-D-glutamyl-L-lysyl-D-alanyl-D-alanine  (cytosol)
   Genes: murG

7. Undecaprenyl-diphospho-N-acetylmuramoyl-(N-acetylglucosamine)-L-alanyl-gamma-D-glutamyl-L-lysyl-D-alanyl-D-alanine:ammonia ligase (ADP-forming) (rxn03407_c0), EC 6.3.5.-
   ATP + NH3 + Undecaprenyl-diphospho-N-acetylmuramoyl-(N-acetylglucosamine)-L-alanyl-gamma-D-glutamyl-L-lysyl-D-alanyl-D-alanine → ADP + Phosphate + H+ + Undecaprenyl-diphospho-N-acetylmuramoyl-(N-acetylglucosamine)-L-alanyl-D-isoglutaminyl-L-lysyl-D-alanyl-D-alanine  (cytosol)
   Genes: TRESU_RS01095